One subsystem of AGORA2 Salmonella enterica subsp enterica serovar Enteritidis str 62 1976, a genome-scale metabolic model of Salmonella enterica subsp enterica serovar Enteritidis str 62 1976, version 2.01: 3 reactions and 1 gene.

- Water + Melibiose => D-Galactose + D-glucose in the cytosol. a-galactosidase (melibiose) (EC 3.2.1.22), encoded by SEEE1976_RS41250.
- Water + Stachyose <=> D-Galactose + Raffinose in the cytosol. a-galactosidase (stachyose) (EC 3.2.1.22), encoded by SEEE1976_RS41250.
- Water + Raffinose => D-Galactose + Sucrose in the cytosol. Raffinose galactohydrolase (EC 3.2.1.22), encoded by SEEE1976_RS41250.

Subsystem: Plant polysaccharide degradation